Reactions with no subsystem in an organism or community that the file does not name (part 1 of 6)
Subsystem of model_updatedBiggDatabase (BioSystemsUM/bit-analysis), a genome-scale metabolic model of an organism or community that the file does not name. It holds 845 reactions and 541 genes.

reaction | equation | compartment | EC | gene rule | PMID
h2o c+12dgr181 9 c+udpsq c→h c+udp c+sqdg181 9 c | 12dgr181 9 c 1,2-Diacyl-sn-glycerol (dioctadec-9-enoyl, n-C18 1) + udpsq c UDP-6-sulfoquinovose + h2o c H2O H2O -> h c H+ + sqdg181 9 c Sulfoquinovosyldiacylglycerol (n-C18 1) + udp c UDP C9H11N2O12P2 | cytosol | - | NP_217157 or NP_216032 | -
hom L c+nadp c⇌aspsa c+h c+nadph c | hom L c L-Homoserine + nadp c Nicotinamide adenine dinucleotide phosphate <-> h c H+ + nadph c Nicotinamide adenine dinucleotide phosphate - reduced + aspsa c L-Aspartate 4-semialdehyde | cytosol | 1.1.1.3 | NP_214989 | -
aspsa c+h c+nadh c⇌hom L c+nad c | h c H+ + nadh c Nicotinamide adenine dinucleotide - reduced + aspsa c L-Aspartate 4-semialdehyde <-> hom L c L-Homoserine + nad c Nicotinamide adenine dinucleotide | cytosol | 1.1.1.3 | NP_214989 | -
atp c+hom L c→adp c+h c+phom c | hom L c L-Homoserine + atp c ATP C10H12N5O13P3 -> adp c ADP C10H12N5O10P2 + h c H+ + phom c O-Phospho-L-homoserine | cytosol | 2.7.1.39 | NP_214731 | -
but2eACP c+h c+nadh c→butACP c+nad c | h c H+ + nadh c Nicotinamide adenine dinucleotide - reduced + but2eACP c But-2-enoyl-[acyl-carrier protein] -> nad c Nicotinamide adenine dinucleotide + butACP c Butyryl-ACP (n-C4:0ACP) | cytosol | - | YP_177665 or NP_218440 or YP_177674 | -
butACP c+h c+malACP c→3ohexACP c+ACP c+co2 c | h c H+ + malACP c Malonyl-[acyl-carrier protein] + butACP c Butyryl-ACP (n-C4:0ACP) -> 3ohexACP c 3-Oxohexanoyl-[acyl-carrier protein] + co2 c CO2 CO2 + ACP c Acyl carrier protein | cytosol | 2.3.1.86 | NP_216382 or NP_216329 or NP_215660 or NP_215921 or NP_217588 or NP_214926 | -
3ohexACP c+h c+nadph c⇌3hhexACP c+nadp c | 3ohexACP c 3-Oxohexanoyl-[acyl-carrier protein] + h c H+ + nadph c Nicotinamide adenine dinucleotide phosphate - reduced <-> nadp c Nicotinamide adenine dinucleotide phosphate + 3hhexACP c (R)-3-Hydroxyhexanoyl-[acyl-carrier protein] | cytosol | 1.1.1.100, 2.3.1.86, 2.3.1.85 | NP_216241 or NP_216962 or NP_215840 or NP_216267 or NP_215679 or YP_177665 or NP_216808 or NP_217911 or YP_177938 or NP_216453 or NP_216107 or NP_215662 or NP_216789 or NP_216407 or NP_216660 or NP_217890 or NP_216535 or NP_218440 or NP_217818 or NP_214814 or NP_217097 or NP_218265 or NP_217226 or NP_215948 or NP_215599 or NP_217309 or NP_215938 or NP_215455 or NP_215955 or NP_218041 | -
glyc3p c+nadp c⇌dhap c+h c+nadph c | nadp c Nicotinamide adenine dinucleotide phosphate + glyc3p c Glycerol 3-phosphate <-> h c H+ + nadph c Nicotinamide adenine dinucleotide phosphate - reduced + dhap c Dihydroxyacetone phosphate | cytosol | 1.1.1.94 | YP_177700 or NP_215674 | -
fad c+glyc3p c←dhap c+fadh2 c | fadh2 c Flavin adenine dinucleotide reduced + dhap c Dihydroxyacetone phosphate -> fad c Flavin adenine dinucleotide oxidized + glyc3p c Glycerol 3-phosphate | cytosol | 1.1.99.5, 1.1.5.3 | NP_216371 or NP_218210 | -
fad c+pmtcoa c⇌fadh2 c+hdd2coa c | fad c Flavin adenine dinucleotide oxidized + pmtcoa c Palmitoyl-CoA (n-C16:0CoA) <-> fadh2 c Flavin adenine dinucleotide reduced + hdd2coa c Trans-Hexadec-2-enoyl-CoA | cytosol | 1.3.3.6, 1.3.8.7, 1.3.8.8, 1.3.8.9, 1.3.99.3 | NP_217669 or NP_214568 or NP_217268 or YP_177808 or NP_214766 or NP_216598 or NP_215874 or NP_216855 or YP_177991 or NP_214941 or YP_009030035 or NP_217578 or YP_177980 or NP_216726 or NP_216561 or YP_177996 or NP_217416 or NP_216932 or NP_217737 or NP_215210 or NP_218230 or NP_215333 or YP_177950 or NP_215630 or NP_216464 | -
dcacoa c+fad c⇌dc2coa c+fadh2 c | fad c Flavin adenine dinucleotide oxidized + dcacoa c Decanoyl-CoA (n-C10:0CoA) <-> fadh2 c Flavin adenine dinucleotide reduced + dc2coa c Trans-Dec-2-enoyl-CoA | cytosol | 1.3.99.3 | NP_217669 or NP_214568 or NP_217268 or YP_177808 or NP_214766 or NP_216598 or NP_215874 or NP_216855 or YP_177991 or NP_214941 or YP_009030035 or NP_217578 or YP_177980 or NP_216726 or NP_216561 or YP_177996 or NP_217416 or NP_216932 or NP_217737 or NP_215210 or NP_218230 or NP_215333 or YP_177950 or NP_215630 or NP_216464 | -
3hdcoa c⇌dc2coa c+h2o c | 3hdcoa c (S)-3-Hydroxydecanoyl-CoA <-> dc2coa c Trans-Dec-2-enoyl-CoA + h2o c H2O H2O | cytosol | 4.2.1.17, 4.2.1.74 | YP_177661 or NP_214701 or NP_215390 or NP_217983 or NP_217949 or YP_007412423 or NP_218010 or NP_217736 or YP_177800 or NP_215197 or NP_215384 or NP_216190 or NP_214607 or YP_177941 or YP_177758 or NP_216115 or NP_215530 or NP_216527 | -
fad c+stcoa c⇌fadh2 c+od2coa c | fad c Flavin adenine dinucleotide oxidized + stcoa c Stearoyl-CoA (n-C18:0CoA) <-> od2coa c Trans-Octadec-2-enoyl-CoA + fadh2 c Flavin adenine dinucleotide reduced | cytosol | - | NP_217669 or NP_214568 or NP_217268 or YP_177808 or NP_214766 or NP_216598 or NP_215874 or NP_216855 or YP_177991 or NP_214941 or YP_009030035 or NP_217578 or YP_177980 or NP_216726 or NP_216561 or YP_177996 or NP_217416 or NP_216932 or NP_217737 or NP_215210 or NP_218230 or NP_215333 or YP_177950 or NP_215630 or NP_216464 | -
fad c+tdcoa c⇌fadh2 c+td2coa c | fad c Flavin adenine dinucleotide oxidized + tdcoa c Tetradecanoyl-CoA (n-C14:0CoA) <-> td2coa c Trans-Tetradec-2-enoyl-CoA + fadh2 c Flavin adenine dinucleotide reduced | cytosol | 1.3.3.6, 1.3.8.7, 1.3.8.8, 1.3.8.9, 1.3.99.3 | NP_217669 or NP_214568 or NP_217268 or YP_177808 or NP_214766 or NP_216598 or NP_215874 or NP_216855 or YP_177991 or NP_214941 or YP_009030035 or NP_217578 or YP_177980 or NP_216726 or NP_216561 or YP_177996 or NP_217416 or NP_216932 or NP_217737 or NP_215210 or NP_218230 or NP_215333 or YP_177950 or NP_215630 or NP_216464 | -
fadh2 c+2.0fe2 c+2.0iscssh c+iscu 2fe2s c→fad c+6.0h c+2.0iscs c+iscu 2fe2s2 c | 2 iscssh c IscS with bound sulfur + fadh2 c Flavin adenine dinucleotide reduced + 2 fe2 c Fe2+ mitochondria + iscu 2fe2s c IscU with bound [2Fe-2S] cluster -> 2 iscs c IscS sulfur acceptor protein + 6 h c H+ + fad c Flavin adenine dinucleotide oxidized + iscu 2fe2s2 c IscU with two bound [2Fe-2S] clusters | cytosol | - | - | -
fad c+h c+glutcoa c→b2coa c+co2 c+fadh2 c | h c H+ + glutcoa c Glutaryl-CoA mitochondria + fad c Flavin adenine dinucleotide oxidized -> b2coa c Crotonoyl-CoA + co2 c CO2 CO2 + fadh2 c Flavin adenine dinucleotide reduced | cytosol | 1.3.8.6, 1.3.99.7 | NP_217737 or NP_216726 or NP_214568 or NP_216855 or NP_215630 or NP_217268 or YP_009030035 or NP_214766 or NP_216598 or NP_215874 or NP_217416 | -
3hbcoa c⇌b2coa c+h2o c | 3hbcoa c (S)-3-Hydroxybutanoyl-CoA <-> b2coa c Crotonoyl-CoA + h2o c H2O H2O | cytosol | 4.2.1.150, 4.2.1.17, 4.2.1.55 | YP_177661 or NP_214701 or NP_215390 or NP_217983 or NP_217949 or YP_007412423 or NP_218010 or YP_177800 or NP_217736 or NP_215197 or NP_215384 or NP_216190 or NP_214607 or YP_177941 or YP_177758 or NP_216115 or NP_215530 or NP_216527 | -
btcoa c+fad c⇌b2coa c+fadh2 c | fad c Flavin adenine dinucleotide oxidized + btcoa c Butanoyl-CoA <-> b2coa c Crotonoyl-CoA + fadh2 c Flavin adenine dinucleotide reduced | cytosol | 1.3.3.6, 1.3.8.1, 1.3.8.7, 1.3.99.3 | NP_217669 or NP_214568 or NP_217268 or YP_177808 or NP_214766 or NP_216598 or NP_215874 or NP_216855 or YP_177991 or NP_214941 or YP_009030035 or NP_217578 or YP_177980 or NP_216726 or NP_216561 or YP_177996 or NP_217416 or NP_216932 or NP_217737 or NP_215210 or NP_218230 or NP_215333 or YP_177950 or NP_215630 or NP_216464 | -
fadh2 c+2.0nad c+fdxr 42 c⇌fad c+2.0nadh c+fdxo 42 c | fdxr 42 c Ferredoxin (reduced form 4:2) + 2 nad c Nicotinamide adenine dinucleotide + fadh2 c Flavin adenine dinucleotide reduced <-> 2 nadh c Nicotinamide adenine dinucleotide - reduced + fdxo 42 c Ferredoxin (oxidized form 4:2) + fad c Flavin adenine dinucleotide oxidized | cytosol | - | NP_217616 and NP_217869 | -
3.0fad c+pppg9 c→3.0fadh2 c+ppp9 c | 3 fad c Flavin adenine dinucleotide oxidized + pppg9 c Protoporphyrinogen IX -> ppp9 c Protoporphyrin + 3 fadh2 c Flavin adenine dinucleotide reduced | cytosol | - | NP_217679 | -
fad c+ptcoa c⇌fadh2 c+pt2coa c | fad c Flavin adenine dinucleotide oxidized + ptcoa c Pentanoyl-CoA <-> fadh2 c Flavin adenine dinucleotide reduced + pt2coa c Pent-2-enoyl-CoA | cytosol | - | NP_217669 or NP_214568 or NP_217268 or YP_177808 or NP_214766 or NP_216598 or NP_215874 or NP_216855 or YP_177991 or NP_214941 or YP_009030035 or NP_217578 or YP_177980 or NP_216726 or NP_216561 or YP_177996 or NP_217416 or NP_216932 or NP_217737 or NP_215210 or NP_218230 or NP_215333 or YP_177950 or NP_215630 or NP_216464 | -
fad c+ivcoa c⇌fadh2 c+3mb2coa c | fad c Flavin adenine dinucleotide oxidized + ivcoa c Isovaleryl-CoA <-> fadh2 c Flavin adenine dinucleotide reduced + 3mb2coa c 3-Methylbut-2-enoyl-CoA | cytosol | 1.3.8.7, 1.3.99.10, 1.3.8.4 | NP_216726 or NP_216561 or NP_217669 or NP_217268 or YP_177808 or NP_214766 or NP_218132 or NP_216598 or NP_215874 or NP_217416 or NP_215210 or NP_217737 or NP_218230 or NP_216855 or NP_215630 or NP_214941 or YP_009030035 or NP_217578 | -
atp c+hco3 c+3mb2coa c→adp c+h c+pi c+3mgcoa c | atp c ATP C10H12N5O13P3 + 3mb2coa c 3-Methylbut-2-enoyl-CoA + hco3 c Bicarbonate -> pi c Phosphate + adp c ADP C10H12N5O10P2 + h c H+ + 3mgcoa c 3-Methylglutaconyl-CoA | cytosol | 6.4.1.4 | NP_216467 and NP_218394 and NP_214640 and NP_215008 and NP_217977 and NP_218297 and YP_177790 | -
h2o c+3mgcoa c⇌hmgcoa c | h2o c H2O H2O + 3mgcoa c 3-Methylglutaconyl-CoA <-> hmgcoa c Hydroxymethylglutaryl CoA C27H39N7O20P3S | cytosol | 4.2.1.18 | NP_214701 or NP_214607 or YP_177941 or NP_216115 or NP_215390 or YP_177758 or NP_216527 or NP_217983 or YP_007412423 or NP_218010 or NP_217736 or YP_177800 | -
2.0h c+cholphya c→mg2 c+phptna c | 2 h c H+ + cholphya c Chlorophyll a -> mg2 c Magnesium + phptna c Pheophytin a | cytosol | - | - | -
atp c+h2o c+mg2 c+ppp9 c⇌adp c+3.0h c+pi c+mppp9 c | mg2 c Magnesium + ppp9 c Protoporphyrin + atp c ATP C10H12N5O13P3 + h2o c H2O H2O <-> pi c Phosphate + adp c ADP C10H12N5O10P2 + 3 h c H+ + mppp9 c Magnesium protoporphyrin | cytosol | 6.6.1.1 | - | -
h c+nadh c+t3c9palmeACP c→hdeACP c+nad c | h c H+ + nadh c Nicotinamide adenine dinucleotide - reduced + t3c9palmeACP c Trans-3-cis-9-palmitoleoyl-[acyl-carrier protein] -> hdeACP c Cis-hexadec-9-enoyl-[acyl-carrier protein] (n-C16:1) + nad c Nicotinamide adenine dinucleotide | cytosol | 1.3.1.9 | YP_177665 or NP_218440 or YP_177674 | -
h c+hdeACP c+malACP c→3ocvac11eACP c+ACP c+co2 c | hdeACP c Cis-hexadec-9-enoyl-[acyl-carrier protein] (n-C16:1) + h c H+ + malACP c Malonyl-[acyl-carrier protein] -> co2 c CO2 CO2 + ACP c Acyl carrier protein + 3ocvac11eACP c 3-oxo-cis-vacc-11-enoyl-[acyl-carrier protein] | cytosol | 2.3.1.179 | NP_216382 or NP_216329 or NP_215660 or NP_215921 or NP_217588 or NP_214926 | -
3ocvac11eACP c+h c+nadph c→3hcvac11eACP c+nadp c | h c H+ + nadph c Nicotinamide adenine dinucleotide phosphate - reduced + 3ocvac11eACP c 3-oxo-cis-vacc-11-enoyl-[acyl-carrier protein] -> 3hcvac11eACP c (R)-3-hydroxy-cis-vacc-11-enoyl-[acyl-carrier protein] + nadp c Nicotinamide adenine dinucleotide phosphate | cytosol | 1.1.1.100 | NP_216241 or NP_216962 or NP_216407 or NP_216267 or NP_216660 or NP_215679 or YP_177665 or NP_216535 or NP_216808 or NP_218440 or NP_217818 or NP_217097 or NP_217911 or NP_218265 or YP_177938 or NP_217226 or NP_215599 or NP_215662 or NP_215938 or NP_215455 or NP_215955 or NP_218041 | -
g6p c+nadp c⇌6pgl c+h c+nadph c | nadp c Nicotinamide adenine dinucleotide phosphate + g6p c D-Glucose 6-phosphate <-> h c H+ + nadph c Nicotinamide adenine dinucleotide phosphate - reduced + 6pgl c 6-phospho-D-glucono-1,5-lactone | cytosol | 1.1.1.363, 1.1.1.49 | NP_217561 or NP_215873 | -
6pgl c+h2o c→6pgc c+h c | 6pgl c 6-phospho-D-glucono-1,5-lactone + h2o c H2O H2O -> h c H+ + 6pgc c 6-Phospho-D-gluconate | cytosol | 3.1.1.31 | NP_215547 | -
6pgc c+nadp c→co2 c+nadph c+ru5p D c | nadp c Nicotinamide adenine dinucleotide phosphate + 6pgc c 6-Phospho-D-gluconate -> nadph c Nicotinamide adenine dinucleotide phosphate - reduced + co2 c CO2 CO2 + ru5p D c D-Ribulose 5-phosphate | cytosol | 1.1.1.44, 1.1.1.351 | NP_218114 or NP_217159 | -
gthox c+h c+nadph c→2.0gthrd c+nadp c | h c H+ + nadph c Nicotinamide adenine dinucleotide phosphate - reduced + gthox c Oxidized glutathione -> nadp c Nicotinamide adenine dinucleotide phosphate + 2 gthrd c Reduced glutathione | cytosol | 1.8.1.7 | NP_214563 or NP_216830 or NP_217324 or NP_215383 or NP_216337 | -
gthrd c+h2o c→cgly c+glu L c | h2o c H2O H2O + gthrd c Reduced glutathione -> cgly c Cys Gly C5H10N2O3S + glu L c L-Glutamate | cytosol | 3.4.19.13 | NP_216155 or YP_177997 | -
cgly c+h2o c→cys L c+gly c | cgly c Cys Gly C5H10N2O3S + h2o c H2O H2O -> gly c Glycine + cys L c L-Cysteine | cytosol | 3.4.13.18, 3.4.11.2, 3.4.11.1, 3.4.11.23 | - | -
cys L c+iscs c→ala L c+iscssh c | iscs c IscS sulfur acceptor protein + cys L c L-Cysteine -> iscssh c IscS with bound sulfur + ala L c L-Alanine | cytosol | - | NP_217024 or NP_217988 | -
ala L c+pimACP c→8aonn c+ACP c+co2 c | pimACP c Pimeloyl-[acyl-carrier protein] + ala L c L-Alanine -> 8aonn c 8-Amino-7-oxononanoate + co2 c CO2 CO2 + ACP c Acyl carrier protein | cytosol | 2.3.1.47 | NP_217595 | -
8aonn c+amet c⇌amob c+dann c | 8aonn c 8-Amino-7-oxononanoate + amet c S-Adenosyl-L-methionine <-> dann c 7,8-Diaminononanoate + amob c S-Adenosyl-4-methylthio-2-oxobutanoate | cytosol | 2.6.1.62 | NP_216600 or NP_216446 or NP_218088 or NP_217917 or NP_217894 | -
ala L c+h c+pmcoa c⇌8aonn c+co2 c+coa c | pmcoa c Pimeloyl-CoA + h c H+ + ala L c L-Alanine <-> 8aonn c 8-Amino-7-oxononanoate + co2 c CO2 CO2 + coa c Coenzyme A | cytosol | 2.3.1.47 | NP_217595 | -
3ohodcoa c+coa c→accoa c+pmtcoa c | 3ohodcoa c 3-Oxooctadecanoyl-CoA + coa c Coenzyme A -> accoa c Acetyl-CoA + pmtcoa c Palmitoyl-CoA (n-C16:0CoA) | cytosol | - | NP_217557 or NP_215200 or NP_216736 or NP_218141 or YP_177985 or NP_214930 or NP_215087 | -
accoa c+dcacoa c⇌3oddcoa c+coa c | accoa c Acetyl-CoA + dcacoa c Decanoyl-CoA (n-C10:0CoA) <-> 3oddcoa c 3-Oxododecanoyl-CoA + coa c Coenzyme A | cytosol | 2.3.1.9 | NP_217557 or NP_215200 or NP_216736 or NP_218141 or YP_177985 or NP_214930 or NP_215087 | -
3oddcoa c+h c+nadh c⇌3hddcoa c+nad c | h c H+ + nadh c Nicotinamide adenine dinucleotide - reduced + 3oddcoa c 3-Oxododecanoyl-CoA <-> 3hddcoa c (S)-3-Hydroxydodecanoyl-CoA + nad c Nicotinamide adenine dinucleotide | cytosol | 1.1.1.211, 1.1.1.35 | NP_216026 or NP_215161 | -
3hddcoa c⇌dd2coa c+h2o c | 3hddcoa c (S)-3-Hydroxydodecanoyl-CoA <-> dd2coa c Trans-Dodec-2-enoyl-CoA + h2o c H2O H2O | cytosol | 4.2.1.17, 4.2.1.74 | YP_177661 or NP_214701 or NP_215390 or NP_217983 or NP_217949 or YP_007412423 or NP_218010 or YP_177800 or NP_217736 or NP_215197 or NP_215384 or NP_216190 or NP_214607 or YP_177941 or YP_177758 or NP_216115 or NP_215530 or NP_216527 | -
ddcacoa c+fad c⇌dd2coa c+fadh2 c | ddcacoa c Dodecanoyl-CoA (n-C12:0CoA) + fad c Flavin adenine dinucleotide oxidized <-> fadh2 c Flavin adenine dinucleotide reduced + dd2coa c Trans-Dodec-2-enoyl-CoA | cytosol | 1.3.3.6, 1.3.8.7, 1.3.8.8, 1.3.99.3 | NP_217669 or NP_214568 or NP_217268 or YP_177808 or NP_214766 or NP_216598 or NP_215874 or NP_216855 or YP_177991 or NP_214941 or YP_009030035 or NP_217578 or YP_177980 or NP_216726 or NP_216561 or YP_177996 or NP_217416 or NP_216932 or NP_217737 or NP_215210 or NP_218230 or NP_215333 or YP_177950 or NP_215630 or NP_216464 | -
fad c+occoa c⇌fadh2 c+oc2coa c | occoa c Octanoyl-CoA (n-C8:0CoA) + fad c Flavin adenine dinucleotide oxidized <-> fadh2 c Flavin adenine dinucleotide reduced + oc2coa c Trans-Oct-2-enoyl-CoA | cytosol | 1.3.3.6, 1.3.8.7, 1.3.8.8, 1.3.99.3 | NP_217669 or NP_214568 or NP_217268 or YP_177808 or NP_214766 or NP_216598 or NP_215874 or NP_216855 or YP_177991 or NP_214941 or YP_009030035 or NP_217578 or YP_177980 or NP_216726 or NP_216561 or YP_177996 or NP_217416 or NP_216932 or NP_217737 or NP_215210 or NP_218230 or NP_215333 or YP_177950 or NP_215630 or NP_216464 | -
fad c+bzsuccoa c⇌fadh2 c+phitcoa c | fad c Flavin adenine dinucleotide oxidized + bzsuccoa c Benzylsuccinyl-CoA <-> phitcoa c E-Phenylitaconyl-CoA + fadh2 c Flavin adenine dinucleotide reduced | cytosol | - | NP_217737 or NP_216726 or NP_217669 or NP_214568 or NP_216855 or NP_215630 or NP_217268 or YP_177991 or YP_009030035 or NP_216598 or NP_215874 | -
fadh2 c+2.0h c+iscu 2fe2s2 c→fad c+iscu 4fe4s c | 2 h c H+ + fadh2 c Flavin adenine dinucleotide reduced + iscu 2fe2s2 c IscU with two bound [2Fe-2S] clusters -> fad c Flavin adenine dinucleotide oxidized + iscu 4fe4s c IscU with bound [4Fe-4S] cluster | cytosol | - | - | -
fad c+hxcoa c⇌fadh2 c+hx2coa c | hxcoa c Hexanoyl-CoA (n-C6:0CoA) + fad c Flavin adenine dinucleotide oxidized <-> hx2coa c Trans-Hex-2-enoyl-CoA + fadh2 c Flavin adenine dinucleotide reduced | cytosol | 1.3.99.3 | NP_217669 or NP_214568 or NP_217268 or YP_177808 or NP_214766 or NP_216598 or NP_215874 or NP_216855 or YP_177991 or NP_214941 or YP_009030035 or NP_217578 or YP_177980 or NP_216726 or NP_216561 or YP_177996 or NP_217416 or NP_216932 or NP_217737 or NP_215210 or NP_218230 or NP_215333 or YP_177950 or NP_215630 or NP_216464 | -
fadh2 c+2.0fe2 c+2.0iscssh c+iscu c→fad c+6.0h c+2.0iscs c+iscu 2fe2s c | 2 iscssh c IscS with bound sulfur + fadh2 c Flavin adenine dinucleotide reduced + 2 fe2 c Fe2+ mitochondria + iscu c IscU scaffold protein -> 2 iscs c IscS sulfur acceptor protein + 6 h c H+ + fad c Flavin adenine dinucleotide oxidized + iscu 2fe2s c IscU with bound [2Fe-2S] cluster | cytosol | - | - | -
ctp c+h c+h2o c→nh4 c+utp c | h c H+ + ctp c CTP C9H12N3O14P3 + h2o c H2O H2O -> utp c UTP C9H11N2O15P3 + nh4 c Ammonium | cytosol | 3.5.4.13 | NP_216355 | -
atp c+nh4 c+xmp c→amp c+gmp c+2.0h c+ppi c | atp c ATP C10H12N5O13P3 + nh4 c Ammonium + xmp c Xanthosine 5'-phosphate -> amp c AMP C10H12N5O7P + 2 h c H+ + gmp c GMP C10H12N5O8P + ppi c Diphosphate | cytosol | 6.3.5.2 | NP_215351 | -
atp c+gmp c⇌adp c+gdp c | gmp c GMP C10H12N5O8P + atp c ATP C10H12N5O13P3 <-> adp c ADP C10H12N5O10P2 + gdp c GDP C10H12N5O11P2 | cytosol | 2.7.4.8 | YP_009030038 | -
4.0h c+iscu 4fe4s c→4fe4s c+iscu c | 4 h c H+ + iscu 4fe4s c IscU with bound [4Fe-4S] cluster -> 4fe4s c [4Fe-4S] iron-sulfur cluster + iscu c IscU scaffold protein | cytosol | - | - | -
2fe1s c+iscssh c+iscu c→4.0h c+iscs c+iscu 2fe2s c | iscssh c IscS with bound sulfur + 2fe1s c [2Fe-1S] desulfurated iron-sulfur cluster + iscu c IscU scaffold protein -> iscs c IscS sulfur acceptor protein + 4 h c H+ + iscu 2fe2s c IscU with bound [2Fe-2S] cluster | cytosol | - | - | -
atp c+h c+nicrnt c⇌dnad c+ppi c | h c H+ + nicrnt c Nicotinate D-ribonucleotide + atp c ATP C10H12N5O13P3 <-> dnad c Deamino-NAD+ + ppi c Diphosphate | cytosol | 2.7.7.18, 2.7.7.1 | NP_215905 | -
h2o c+ppi c→h c+2.0pi c | ppi c Diphosphate + h2o c H2O H2O -> 2 pi c Phosphate + h c H+ | cytosol | 3.6.1.1 | NP_215872 | -
atp c+cbi c+h c⇌adocbi c+pppi c | h c H+ + atp c ATP C10H12N5O13P3 + cbi c Cobinamide <-> adocbi c Adenosyl cobinamide + pppi c Inorganic triphosphate | cytosol | 2.5.1.17 | NP_216412 | -
adocbi c+atp c→adocbip c+adp c+h c | adocbi c Adenosyl cobinamide + atp c ATP C10H12N5O13P3 -> adp c ADP C10H12N5O10P2 + h c H+ + adocbip c Adenosyl cobinamide phosphate | cytosol | 2.7.1.156 | YP_177730 | -
adocbip c+gtp c+h c→agdpcbi c+ppi c | h c H+ + adocbip c Adenosyl cobinamide phosphate + gtp c GTP C10H12N5O14P3 -> ppi c Diphosphate + agdpcbi c Adenosine-GDP-cobinamide | cytosol | 2.7.7.62 | YP_177730 | -
atp c+ppi c⇌adp c+pppi c | ppi c Diphosphate + atp c ATP C10H12N5O13P3 <-> adp c ADP C10H12N5O10P2 + pppi c Inorganic triphosphate | cytosol | - | NP_218253 | -
amp c+pppi c⇌adp c+ppi c | amp c AMP C10H12N5O7P + pppi c Inorganic triphosphate <-> adp c ADP C10H12N5O10P2 + ppi c Diphosphate | cytosol | 2.7.4.3 | NP_216374 | -
g1p c+h c+utp c⇌ppi c+udpg c | utp c UTP C9H11N2O15P3 + h c H+ + g1p c D-Glucose 1-phosphate <-> ppi c Diphosphate + udpg c UDPglucose | cytosol | 2.7.7.64, 2.7.7.9 | NP_215951 or NP_217316 or NP_214716 | -
atp c+pi c⇌adp c+ppi c | pi c Phosphate + atp c ATP C10H12N5O13P3 <-> adp c ADP C10H12N5O10P2 + ppi c Diphosphate | cytosol | - | NP_218253 | -
orot5p c+ppi c⇌orot c+prpp c | orot5p c Orotidine 5'-phosphate + ppi c Diphosphate <-> prpp c 5-Phospho-alpha-D-ribose 1-diphosphate + orot c Orotate C5H3N2O4 | cytosol | 2.4.2.10 | NP_215378 | -
atp c+h2o c+nac c+prpp c→adp c+nicrnt c+pi c+ppi c | nac c Nicotinate + prpp c 5-Phospho-alpha-D-ribose 1-diphosphate + atp c ATP C10H12N5O13P3 + h2o c H2O H2O -> pi c Phosphate + adp c ADP C10H12N5O10P2 + nicrnt c Nicotinate D-ribonucleotide + ppi c Diphosphate | cytosol | 6.3.4.21 | NP_216940 | -
dmbzid c+nicrnt c→5prdmbz c+h c+nac c | nicrnt c Nicotinate D-ribonucleotide + dmbzid c 5,6-Dimethylbenzimidazole -> h c H+ + nac c Nicotinate + 5prdmbz c N1-(5-Phospho-alpha-D-ribosyl)-5,6-dimethylbenzimidazole | cytosol | 2.4.2.21 | NP_215059 | -
5prdmbz c+h2o c→pi c+rdmbzi c | 5prdmbz c N1-(5-Phospho-alpha-D-ribosyl)-5,6-dimethylbenzimidazole + h2o c H2O H2O -> pi c Phosphate + rdmbzi c N1-(alpha-D-ribosyl)-5,6-dimethylbenzimidazole | cytosol | 3.1.3.73 | - | -
accoa c+pi c⇌actp c+coa c | pi c Phosphate + accoa c Acetyl-CoA <-> actp c Acetyl phosphate + coa c Coenzyme A | cytosol | 2.3.1.8 | NP_217608 | -
ac c+atp c⇌actp c+adp c | ac c Acetate + atp c ATP C10H12N5O13P3 <-> adp c ADP C10H12N5O10P2 + actp c Acetyl phosphate | cytosol | 2.7.2.1, 2.7.2.15 | NP_215963 | -
3mop c+coa c+nad c→co2 c+nadh c+2mbcoa c | nad c Nicotinamide adenine dinucleotide + 3mop c (S)-3-Methyl-2-oxopentanoate + coa c Coenzyme A -> 2mbcoa c 2-Methylbutanoyl-CoA + nadh c Nicotinamide adenine dinucleotide - reduced + co2 c CO2 CO2 | cytosol | 1.2.1.25 | NP_216805 and NP_217265 and NP_214648 and NP_214563 and NP_216830 and NP_217324 and NP_215383 and NP_216337 | -
h c+nadh c+tdec2eACP c→dcaACP c+nad c | tdec2eACP c Trans-Dec-2-enoyl-[acyl-carrier protein] + h c H+ + nadh c Nicotinamide adenine dinucleotide - reduced -> nad c Nicotinamide adenine dinucleotide + dcaACP c Decanoyl-ACP (n-C10:0ACP) | cytosol | - | YP_177665 or NP_218440 or YP_177674 | -
dcaACP c+h c+malACP c→3oddecACP c+ACP c+co2 c | h c H+ + malACP c Malonyl-[acyl-carrier protein] + dcaACP c Decanoyl-ACP (n-C10:0ACP) -> co2 c CO2 CO2 + ACP c Acyl carrier protein + 3oddecACP c 3-Oxododecanoyl-[acyl-carrier protein] | cytosol | 2.3.1.86 | NP_216382 or NP_216329 or NP_215660 or NP_215921 or NP_217588 or NP_214926 | -
3oddecACP c+h c+nadph c⇌3hddecACP c+nadp c | h c H+ + nadph c Nicotinamide adenine dinucleotide phosphate - reduced + 3oddecACP c 3-Oxododecanoyl-[acyl-carrier protein] <-> nadp c Nicotinamide adenine dinucleotide phosphate + 3hddecACP c (R)-3-Hydroxydodecanoyl-[acyl-carrier protein] | cytosol | 1.1.1.100, 2.3.1.86, 2.3.1.85 | NP_216241 or NP_216962 or NP_215840 or NP_216267 or NP_215679 or YP_177665 or NP_216808 or NP_217911 or YP_177938 or NP_216453 or NP_216107 or NP_215662 or NP_216789 or NP_216407 or NP_216660 or NP_217890 or NP_216535 or NP_218440 or NP_217818 or NP_214814 or NP_217097 or NP_218265 or NP_217226 or NP_215948 or NP_215599 or NP_217309 or NP_215938 or NP_215455 or NP_215955 or NP_218041 | -
actACP c+h c+nadph c⇌3haACP c+nadp c | actACP c Acetoacetyl-ACP + h c H+ + nadph c Nicotinamide adenine dinucleotide phosphate - reduced <-> nadp c Nicotinamide adenine dinucleotide phosphate + 3haACP c (3R)-3-Hydroxyacyl-[acyl-carrier protein] | cytosol | 1.1.1.100 | NP_216962 or NP_216660 or NP_215679 or YP_177665 or NP_216535 or NP_216808 or NP_218440 or NP_217818 or NP_217097 or NP_218265 or YP_177938 or NP_217226 or NP_215599 or NP_215662 or NP_215938 or NP_215955 or NP_218041 | -
3ooctdACP c+h c+nadph c⇌3hoctaACP c+nadp c | h c H+ + nadph c Nicotinamide adenine dinucleotide phosphate - reduced + 3ooctdACP c 3-Oxooctadecanoyl-[acyl-carrier protein] <-> 3hoctaACP c (R)-3-Hydroxyoctadecanoyl-[acyl-carrier protein] + nadp c Nicotinamide adenine dinucleotide phosphate | cytosol | 1.1.1.100 | NP_216241 or NP_216962 or NP_215840 or NP_216267 or NP_215679 or YP_177665 or NP_216808 or NP_217911 or YP_177938 or NP_216453 or NP_216107 or NP_215662 or NP_216789 or NP_216407 or NP_216660 or NP_217890 or NP_216535 or NP_218440 or NP_217818 or NP_214814 or NP_217097 or NP_218265 or NP_217226 or NP_215948 or NP_215599 or NP_217309 or NP_215938 or NP_215455 or NP_215955 or NP_218041 | -
nadp c+g6p B c→6pgl c+h c+nadph c | nadp c Nicotinamide adenine dinucleotide phosphate + g6p B c Beta D glucose 6 phosphate C6H11O9P -> h c H+ + nadph c Nicotinamide adenine dinucleotide phosphate - reduced + 6pgl c 6-phospho-D-glucono-1,5-lactone | cytosol | 1.1.1.363, 1.1.1.49 | NP_217561 or NP_215873 | -
h c+malACP c→acACP c+co2 c | h c H+ + malACP c Malonyl-[acyl-carrier protein] -> co2 c CO2 CO2 + acACP c Acetyl-ACP | cytosol | 4.1.1.87 | NP_216382 or NP_216329 or NP_215660 or NP_217588 or NP_214926 | -
ACP c+accoa c⇌acACP c+coa c | accoa c Acetyl-CoA + ACP c Acyl carrier protein <-> acACP c Acetyl-ACP + coa c Coenzyme A | cytosol | 2.3.1.180, 2.3.1.179, 2.3.1.86, 2.3.1.85, 2.3.1.41, 2.3.1.38 | NP_216382 or NP_216329 or NP_215660 or NP_217588 or NP_214926 | -
acACP c+h c+malACP c→ACP c+actACP c+co2 c | h c H+ + malACP c Malonyl-[acyl-carrier protein] + acACP c Acetyl-ACP -> actACP c Acetoacetyl-ACP + co2 c CO2 CO2 + ACP c Acyl carrier protein | cytosol | 2.3.1.180, 2.3.1.179, 2.3.1.86, 2.3.1.85, 2.3.1.41 | NP_216382 or NP_216329 or NP_215660 or NP_215921 or NP_217588 or NP_214926 | -
ACP c+atp c+ocdca c→amp c+ocdcaACP c+ppi c | ACP c Acyl carrier protein + ocdca c Octadecanoate (n-C18:0) + atp c ATP C10H12N5O13P3 -> amp c AMP C10H12N5O7P + ppi c Diphosphate + ocdcaACP c Octadecanoyl-ACP (n-C18:0ACP) | cytosol | 6.2.1.20 | NP_216883 | -
ACP c+malcoa c⇌coa c+malACP c | ACP c Acyl carrier protein + malcoa c Malonyl CoA C24H33N7O19P3S <-> malACP c Malonyl-[acyl-carrier protein] + coa c Coenzyme A | cytosol | 2.3.1.86, 2.3.1.85, 2.3.1.39 | NP_215331 | -
atp c+coa c+ppa c→amp c+ppcoa c+ppi c | ppa c Propionate (n-C3:0) + atp c ATP C10H12N5O13P3 + coa c Coenzyme A -> amp c AMP C10H12N5O7P + ppi c Diphosphate + ppcoa c Propanoyl-CoA | cytosol | 6.2.1.17 | NP_214546 or NP_216312 or NP_215259 or NP_214592 or NP_215277 or NP_217791 or NP_218352 or NP_216662 or NP_218150 | -
accoa c+ppcoa c⇌coa c+3optcoa c | accoa c Acetyl-CoA + ppcoa c Propanoyl-CoA <-> 3optcoa c 3-Ocopentanoyl-CoA + coa c Coenzyme A | cytosol | - | NP_217557 or NP_215200 or NP_216736 or NP_218141 or YP_177985 or NP_214930 or NP_215087 | -
h c+nadh c+3optcoa c⇌nad c+3hptcoa c | 3optcoa c 3-Ocopentanoyl-CoA + h c H+ + nadh c Nicotinamide adenine dinucleotide - reduced <-> nad c Nicotinamide adenine dinucleotide + 3hptcoa c 3-Hydroxypentoyl-CoA | cytosol | - | NP_216026 or NP_215161 | -
3hptcoa c⇌h2o c+pt2coa c | 3hptcoa c 3-Hydroxypentoyl-CoA <-> pt2coa c Pent-2-enoyl-CoA + h2o c H2O H2O | cytosol | - | YP_177661 or NP_214701 or NP_215390 or NP_217983 or NP_217949 or YP_007412423 or NP_218010 or YP_177800 or NP_217736 or NP_215197 or NP_215384 or NP_216190 or NP_214607 or YP_177941 or YP_177758 or NP_216115 or NP_215530 or NP_216527 | -
nad c+r3mmal c→h c+nadh c+2m3osuc c | r3mmal c D-erythro-3-Methylmalate + nad c Nicotinamide adenine dinucleotide -> h c H+ + nadh c Nicotinamide adenine dinucleotide - reduced + 2m3osuc c 2-methyl-3-oxosuccinate | cytosol | - | NP_217139 | -
cddec5eACP c+h c+malACP c→3ocmrs7eACP c+ACP c+co2 c | h c H+ + malACP c Malonyl-[acyl-carrier protein] + cddec5eACP c Cis-dodec-5-enoyl-[acyl-carrier protein] (n-C12:1) -> co2 c CO2 CO2 + ACP c Acyl carrier protein + 3ocmrs7eACP c 3-oxo-cis-myristol-7-eoyl-[acyl-carrier protein] | cytosol | 2.3.1.41 | NP_216382 or NP_216329 or NP_215660 or NP_215921 or NP_217588 or NP_214926 | -
3ocmrs7eACP c+h c+nadph c→3hcmrs7eACP c+nadp c | h c H+ + nadph c Nicotinamide adenine dinucleotide phosphate - reduced + 3ocmrs7eACP c 3-oxo-cis-myristol-7-eoyl-[acyl-carrier protein] -> 3hcmrs7eACP c (R)-3-hydroxy-cis-myristol-7-eoyl-[acyl-carrier protein] + nadp c Nicotinamide adenine dinucleotide phosphate | cytosol | 1.1.1.100 | NP_216241 or NP_216962 or NP_216407 or NP_216267 or NP_216660 or NP_215679 or YP_177665 or NP_216535 or NP_216808 or NP_218440 or NP_217818 or NP_217097 or NP_217911 or NP_218265 or YP_177938 or NP_217226 or NP_215599 or NP_215662 or NP_215938 or NP_215455 or NP_215955 or NP_218041 | -
gcald c+h2o c+nadp c→glyclt c+2.0h c+nadph c | gcald c Glycolaldehyde + nadp c Nicotinamide adenine dinucleotide phosphate + h2o c H2O H2O -> 2 h c H+ + nadph c Nicotinamide adenine dinucleotide phosphate - reduced + glyclt c Glycolate C2H3O3 | cytosol | - | NP_217554 or NP_218275 or NP_217896 or YP_177667 | -
glyclt c+o2 c→glx c+h2o2 c | glyclt c Glycolate C2H3O3 + o2 c O2 O2 -> h2o2 c Hydrogen peroxide + glx c Glyoxylate | cytosol | 1.1.3.15 | NP_217621 or NP_217258 or YP_007411091 | -
glx c+h c+nadh c→glyclt c+nad c | h c H+ + nadh c Nicotinamide adenine dinucleotide - reduced + glx c Glyoxylate -> nad c Nicotinamide adenine dinucleotide + glyclt c Glycolate C2H3O3 | cytosol | 1.1.1.79, 1.1.1.29, 1.1.1.26 | NP_217788 or NP_216076 or NP_217621 or NP_217258 or YP_007411091 | -
glyclt c+mqn8 c→glx c+mql8 c | mqn8 c Menaquinone 8 + glyclt c Glycolate C2H3O3 -> mql8 c Menaquinol 8 + glx c Glyoxylate | cytosol | - | - | -
2.0glx c+h c→2h3oppan c+co2 c | h c H+ + 2 glx c Glyoxylate -> co2 c CO2 CO2 + 2h3oppan c 2-Hydroxy-3-oxopropanoate | cytosol | 4.1.1.47 | NP_215011 or NP_217017 or NP_217571 or YP_177814 or YP_177994 | -
2h3oppan c+h c+nadph c⇌glyc R c+nadp c | h c H+ + nadph c Nicotinamide adenine dinucleotide phosphate - reduced + 2h3oppan c 2-Hydroxy-3-oxopropanoate <-> glyc R c (R)-Glycerate + nadp c Nicotinamide adenine dinucleotide phosphate | cytosol | - | NP_217788 | -
atp c+glyc R c→3pg c+adp c+h c | glyc R c (R)-Glycerate + atp c ATP C10H12N5O13P3 -> adp c ADP C10H12N5O10P2 + h c H+ + 3pg c 3-Phospho-D-glycerate | cytosol | 2.7.1.31 | NP_217216 | -
3pg c+atp c⇌13dpg c+adp c | 3pg c 3-Phospho-D-glycerate + atp c ATP C10H12N5O13P3 <-> 13dpg c 3-Phospho-D-glyceroyl phosphate + adp c ADP C10H12N5O10P2 | cytosol | 2.7.2.3 | NP_217931 | -
13dpg c+h c+nadph c⇌g3p c+nadp c+pi c | 13dpg c 3-Phospho-D-glyceroyl phosphate + h c H+ + nadph c Nicotinamide adenine dinucleotide phosphate - reduced <-> pi c Phosphate + nadp c Nicotinamide adenine dinucleotide phosphate + g3p c Glyceraldehyde 3-phosphate | cytosol | 1.2.1.59, 1.2.1.13 | NP_214950 | -
r5p c+xu5p D c⇌g3p c+s7p c | r5p c Alpha-D-Ribose 5-phosphate + xu5p D c D-Xylulose 5-phosphate <-> g3p c Glyceraldehyde 3-phosphate + s7p c Sedoheptulose 7-phosphate | cytosol | 2.2.1.1 | NP_215129 | -
g3p c+h c+pyr c→co2 c+dxyl5p c | h c H+ + g3p c Glyceraldehyde 3-phosphate + pyr c Pyruvate -> co2 c CO2 CO2 + dxyl5p c 1-deoxy-D-xylulose 5-phosphate | cytosol | 2.2.1.7 | NP_216874 or NP_217623 | -
dxyl5p c+h c+nadph c→2me4p c+nadp c | h c H+ + nadph c Nicotinamide adenine dinucleotide phosphate - reduced + dxyl5p c 1-deoxy-D-xylulose 5-phosphate -> 2me4p c 2-C-methyl-D-erythritol 4-phosphate + nadp c Nicotinamide adenine dinucleotide phosphate | cytosol | 1.1.1.267 | NP_216633 | -
2me4p c+ctp c+h c→4c2me c+ppi c | 2me4p c 2-C-methyl-D-erythritol 4-phosphate + h c H+ + ctp c CTP C9H12N3O14P3 -> 4c2me c 4-(cytidine 5'-diphospho)-2-C-methyl-D-erythritol + ppi c Diphosphate | cytosol | 2.7.7.60 | NP_218416 | -
4c2me c+atp c→2p4c2me c+adp c+h c | 4c2me c 4-(cytidine 5'-diphospho)-2-C-methyl-D-erythritol + atp c ATP C10H12N5O13P3 -> adp c ADP C10H12N5O10P2 + h c H+ + 2p4c2me c 2-phospho-4-(cytidine 5'-diphospho)-2-C-methyl-D-erythritol | cytosol | 2.7.1.148 | NP_215755 | -
2p4c2me c→2mecdp c+cmp c | 2p4c2me c 2-phospho-4-(cytidine 5'-diphospho)-2-C-methyl-D-erythritol -> cmp c CMP C9H12N3O8P + 2mecdp c 2-C-methyl-D-erythritol 2,4-cyclodiphosphate | cytosol | 4.6.1.12 | NP_215689 | -
2mecdp c+h c+2.0fdxrd c→h2mb4p c+h2o c+2.0fdxo 2 2 c | h c H+ + 2mecdp c 2-C-methyl-D-erythritol 2,4-cyclodiphosphate + 2 fdxrd c Reduced ferredoxin -> h2mb4p c 1-hydroxy-2-methyl-2-(E)-butenyl 4-diphosphate + h2o c H2O H2O + 2 fdxo 2 2 c Oxidized ferredoxin | cytosol | - | NP_217317 | -
h c+h2mb4p c+nadh c→h2o c+ipdp c+nad c | h c H+ + nadh c Nicotinamide adenine dinucleotide - reduced + h2mb4p c 1-hydroxy-2-methyl-2-(E)-butenyl 4-diphosphate -> nad c Nicotinamide adenine dinucleotide + ipdp c Isopentenyl diphosphate + h2o c H2O H2O | cytosol | 1.17.1.2 | NP_217373 or YP_177773 | -
grdp c+ipdp c→frdp c+ppi c | grdp c Geranyl diphosphate + ipdp c Isopentenyl diphosphate -> ppi c Diphosphate + frdp c Farnesyl diphosphate | cytosol | 2.5.1.10 | NP_214847 or NP_217610 or NP_215341 or NP_216091 | -
frdp c+h2o c+pheme c→hemeO c+ppi c | pheme c Protoheme C34H30FeN4O4 + frdp c Farnesyl diphosphate + h2o c H2O H2O -> hemeO c Heme O C49H56FeN4O5 + ppi c Diphosphate | cytosol | - | NP_215610 | -
frdp c+8.0ipdp c→8.0ppi c+udcpdp c | frdp c Farnesyl diphosphate + 8 ipdp c Isopentenyl diphosphate -> 8 ppi c Diphosphate + udcpdp c Undecaprenyl diphosphate | cytosol | 2.5.1.31 | NP_217847 or NP_214978 | -
h2o c+udcpdp c→h c+pi c+udcpp c | udcpdp c Undecaprenyl diphosphate + h2o c H2O H2O -> pi c Phosphate + h c H+ + udcpp c Undecaprenyl phosphate | cytosol | - | NP_216301 | -
amet c+h c→ametam c+co2 c | h c H+ + amet c S-Adenosyl-L-methionine -> co2 c CO2 CO2 + ametam c S-Adenosylmethioninamine | cytosol | 4.1.1.50 | - | -
ametam c+spmd c→5mta c+h c+spm c | ametam c S-Adenosylmethioninamine + spmd c Spermidine -> h c H+ + spm c Spermine + 5mta c 5-Methylthioadenosine | cytosol | - | - | -
5mta c+pi c→ade c+5mdr1p c | pi c Phosphate + 5mta c 5-Methylthioadenosine -> ade c Adenine + 5mdr1p c 5-Methylthio-5-deoxy-D-ribose 1-phosphate | cytosol | 2.4.2.28 | NP_216311 | -
adn c+pi c⇌ade c+r1p c | pi c Phosphate + adn c Adenosine <-> ade c Adenine + r1p c Alpha-D-Ribose 1-phosphate | cytosol | 2.4.2.1 | - | -
r1p c⇌r5p c | r1p c Alpha-D-Ribose 1-phosphate <-> r5p c Alpha-D-Ribose 5-phosphate | cytosol | 5.4.2.7, 5.4.2.2 | NP_215404 or NP_217654 or NP_217856 or NP_217356 | -
atp c+r5p c⇌amp c+h c+prpp c | r5p c Alpha-D-Ribose 5-phosphate + atp c ATP C10H12N5O13P3 <-> amp c AMP C10H12N5O7P + h c H+ + prpp c 5-Phospho-alpha-D-ribose 1-diphosphate | cytosol | 2.7.6.1 | NP_214584 | -
2.0h c+2.0o2s c⇌h2o2 c+o2 c | 2 h c H+ + 2 o2s c Superoxide anion -> h2o2 c Hydrogen peroxide + o2 c O2 O2 | cytosol | 1.15.1.1 | NP_215485 | - Closed in the default model.
2.0h2o2 c→2.0h2o c+o2 c | 2 h2o2 c Hydrogen peroxide -> 2 h2o c H2O H2O + o2 c O2 O2 | cytosol | 1.11.1.6, 1.11.1.21 | NP_216470 | -
glx c+h2o c+o2 c⇌h c+h2o2 c+oxa c | glx c Glyoxylate + h2o c H2O H2O + o2 c O2 O2 <-> oxa c Oxalate + h2o2 c Hydrogen peroxide + h c H+ | cytosol | 1.2.3.5 | - | -
h2o2 c+5g2op c→co2 c+h2o c+4gudbutn c | 5g2op c 5-Guanidino-2-oxopentanoate + h2o2 c Hydrogen peroxide -> co2 c CO2 CO2 + 4gudbutn_c_4 Guanidinobutanoate C5H11N3O2 + h2o c H2O H2O | cytosol | - | - | -
cbm c+2.0h c→co2 c+nh4 c | 2 h c H+ + cbm c Carbamate -> co2 c CO2 CO2 + nh4 c Ammonium | cytosol | 4.2.1.104, 3.5.1.110 | - | -
h c+nh3 c⇌nh4 c | h c H+ + nh3 c Ammonia <-> nh4 c Ammonium | cytosol | - | - | -
atp c+glu L c+nh4 c→adp c+gln L c+h c+pi c | glu L c L-Glutamate + atp c ATP C10H12N5O13P3 + nh4 c Ammonium -> pi c Phosphate + adp c ADP C10H12N5O10P2 + h c H+ + gln L c L-Glutamine | cytosol | 6.3.1.2 | NP_217412 or NP_216721 or NP_217718 | -
4.0atp c+4.0gln L c+4.0h2o c+adcobdam c→4.0adp c+4.0glu L c+4.0h c+4.0pi c+adcobhex c | 4 atp c ATP C10H12N5O13P3 + 4 h2o c H2O H2O + adcobdam c Adenosyl cobyrinate diamide + 4 gln L c L-Glutamine -> 4 pi c Phosphate + 4 adp c ADP C10H12N5O10P2 + 4 h c H+ + 4 glu L c L-Glutamate + adcobhex c Adenosyl-cobyric acid | cytosol | 6.3.5.10 | NP_217181 | -
atp c+adcobhex c+applp c→adocbip c+adp c+h c+pi c | applp c D-1-Aminopropan-2-ol O-phosphate + adcobhex c Adenosyl-cobyric acid + atp c ATP C10H12N5O13P3 -> pi c Phosphate + adp c ADP C10H12N5O10P2 + h c H+ + adocbip c Adenosyl cobinamide phosphate | cytosol | 6.3.1.10 | NP_216987 | -